KBase model GCF_000164985.3: Propanoate metabolism
Organism: Paenibacillus polymyxa SC2
6 reactions and 4 genes.
The model file names no subsystems; reactions are grouped by the subsystem or pathway that their identifiers have in BiGG, VMH, KEGG or MetaCyc, so a group may be only a fragment of its pathway.

- CoA + 2-Oxobutyrate <-> Formate + Propionyl-CoA in the cytosol. propanoyl-CoA:formate C-propanoyltransferase (EC 2.3.1.-, 2.3.1.54), encoded by PPSC2_RS43960. KEGG R06987.
- ATP + CoA + Propionate <-> ADP + Phosphate + Propionyl-CoA in the cytosol. Propanoate:CoA ligase (ADP-forming) (EC 6.2.1.13), encoded by PPSC2_RS44325. KEGG R00920.
- Glycerone-phosphate -> Phosphate + 2-Oxopropanal in the cytosol. glycerone-phosphate phosphate-lyase (methylglyoxal-forming) (EC 4.2.3.3), encoded by PPSC2_RS43185. KEGG R01016.
- PPi + Propionyladenylate -> ATP + Propionate in the cytosol. ATP:propanoate adenylyltransferase (EC 6.2.1.1, 6.2.1.17), encoded by PPSC2_RS44325. KEGG R01354.
- ATP + Propionate <-> ADP + Propionyl phosphate in the cytosol. ATP:propanoate phosphotransferase (EC 2.7.2.1, 2.7.2.15), encoded by PPSC2_RS43095. KEGG R01353.
- CoA + Propionyladenylate -> AMP + H+ + Propionyl-CoA in the cytosol. Propionyladenylate:CoA propionyltransferase (EC 6.2.1.1, 6.2.1.17), encoded by PPSC2_RS44325. KEGG R00926.

Genes: PPSC2_RS43960, PPSC2_RS43185, PPSC2_RS44325, PPSC2_RS43095